Model Exported from COBRA Toolbox (emilpaulitz/PCM): MetaCyc:chorismate biosynthesis from 3-dehydroquinate
Organism: an organism or community that the file does not name
5 reactions and 4 genes.

- 3-Dehydroquinate <-> H2O, water + 3-Dehydroshikimate in the chloroplast. 3-dehydroquinate hydro-lyase (EC 4.2.1.10), encoded by ATAre_1_3G15430. Rhea 21096, 21097; KEGG R03084; MetaNetX MNXR153359.
- NADPH + H+, proton + 3-Dehydroshikimate -> NADP+ + Shikimate in the chloroplast. shikimate:NADP+ 3-oxidoreductase (EC 1.1.1.25, 1.1.1.282), encoded by ATAre_1_3G15430. Rhea 17737, 17738; KEGG R02413; MetaNetX MNXR104378.
- Adenosine 5-triphosphate + Shikimate -> Adenosine 5-diphosphate + H+, proton + Shikimate 3-phosphate in the chloroplast. SA kinase (EC 2.7.1.71), no gene assigned. Rhea 13121, 13122; KEGG R02412; MetaNetX MNXR104379.
- Phosphoenolpyruvate + Shikimate 3-phosphate <-> Orthophosphate + 5-Enolpyruvyl-shikimate-3-phosphate in the chloroplast. phosphoenolpyruvate:3-phosphoshikimate 5-O-(1-carboxyvinyl)-transferase (EC 2.5.1.19), encoded by ATAre_1_1G44200 or ATAre_1_2G43460. Rhea 21256, 21257; KEGG R03460; MetaNetX MNXR103226.
- 5-Enolpyruvyl-shikimate-3-phosphate -> Orthophosphate + Chorismate in the chloroplast. 5-O-(1-Carboxyvinyl)-3-phosphoshikimate phosphate-lyase (chorismate-forming) (EC 4.2.3.5), encoded by ATAre_1_1G44190. Rhea 21020, 21021; KEGG R01714; MetaNetX MNXR96709.

Genes: ATAre_1_1G44190, ATAre_1_3G15430, ATAre_1_1G44200, ATAre_1_2G43460